One subsystem of AGORA2 Escherichia coli 2756500, a genome-scale metabolic model of Escherichia coli 2756500, version 2.01: 38 reactions and 38 genes.

1. R07384
   CMP + 2 H+ + Plasmenylethanolamine <-> 1-Alkenyl-2-acylglycerol + CDP-ethanolamine(1-)  (cytosol)
   Genes: WP_000964131.1 or EC2756500_RS01860
   MetaNetX MNXR17268

2. Ethanolamine ammonia-lyase, EC 4.3.1.7
   Ethanolamine -> Acetaldehyde + Ammonium  (cytosol)
   Genes: (WP_000769961.1 or EC2756500_RS14920) or (EC2756500_RS14915 or WP_000372367.1) or (EC2756500_RS07495 or WP_000423750.1)
   Rhea 15316; KEGG R00749; MetaNetX MNXR97968

3. Ethanolamine phosphorylase, EC 4.99.1.-
   Ethanolamine + phosphate -> (2-Aminoethyl)phosphonate + Hydrogen peroxide  (cytosol)
   Genes: EC2756500_RS20805
   MetaNetX MNXR15609

4. glucosamine-1-phosphate N-acetyltransferase, EC 2.3.1.157
   Acetyl-CoA + D-Glucosamine 1-phosphate -> N-Acetyl-D-glucosamine 1-phosphate + CoA + H+  (cytosol)
   Genes: 1116012.3.4467_5_4.peg
   MetaNetX MNXR2417

5. glutamine synthetase (uaaAgld), EC 6.3.1.2
   ATP + Ammonium + Undecaprenyl-diphospho-N-acetylmuramoyl-(N-acetylglucosamine)-L-alanyl-D-glutamyl-L-lysyl-D-alanyl-D-alanine -> ADP + H+ + phosphate + Undecaprenyl-diphospho-N-acetylmuramoyl-(N-acetylglucosamine)-L-alanyl-D-glutaminyl-L-lysyl-D-alanyl-D-alanine  (cytosol)
   Genes: EC2756500_RS23500
   MetaNetX MNXR83019

6. 3-hydroxybutyryl-CoA dehydrogenase, EC 1.1.1.157
   3-hydroxyadipyl-CoA + NAD+ -> 2 H+ + NADH + 3-Oxoadipyl-CoA  (cytosol)

7. Hexadecanoyl(palmitoyl)-glycerol-3-phosphate O-acyltransferase
   Glycerol 3-phosphate + fa6coa,Iso-C16:0 CoA Isohexadecanoyl-CoA <-> 1-hexadecanoyl-sn-glycerol 3-phosphate + CoA  (cytosol)
   Genes: (EC2756500_RS24415 or WP_001272796.1) or (EC2756500_RS19115 and EC2756500_RS07070)
   MetaNetX MNXR80496

8. phosphoglucosamine mutase, EC 5.4.2.10
   D-Glucosamine 1-phosphate <-> D-Glucosamine 6-phosphate  (cytosol)
   Genes: 1116012.3.3886_3.peg
   MetaNetX MNXR4183

9. Stearoyl-glycerol-3-phosphate O-acyltransferase
   Glycerol 3-phosphate + Stearoyl-CoA (n-C18:0CoA) -> 1-octadecanoyl-sn-glycerol 3-phosphate + CoA  (cytosol)
   Genes: (WP_001272796.1 or EC2756500_RS24415) or (EC2756500_RS07070 and EC2756500_RS19115)
   MetaNetX MNXR92341

10. Tetradecanoyl-CoA(myristoyl)-glycerol-3-phosphate O-acyltransferase
   Glycerol 3-phosphate + Tetradecanoyl-CoA (n-C14:0CoA) <-> 1-tetradecanoyl-sn-glycerol 3-phosphate + CoA  (cytosol)
   Genes: (EC2756500_RS24415 or WP_001272796.1) or (EC2756500_RS19115 and EC2756500_RS07070)
   MetaNetX MNXR28660

11. dTDP-4-amino-4,6-dideoxy-D-glucose acetyltransferase, EC 2.3.1.210
   Acetyl-CoA + dTDP-4-amino-4,6-dideoxy-D-galactose -> CoA + dTDP-4-acetamido-4,6-dideoxy-D-galactose + H+  (cytosol)
   Genes: EC2756500_RS23105
   MetaNetX MNXR94268

12. DTDP-4-Dehydrorhamnose 3, 5-Epimerase, EC 5.1.3.13
   dTDP-4-dehydro-6-deoxy-alpha-D-glucose(2-) -> dTDP-4-dehydro-6-deoxy-L-mannose(2-)  (cytosol)
   MetaNetX MNXR74752

13. myristoyl-lipoteichoic acid synthesis (n=24), linked, N-acetylglucosamine substituted, EC 2.7.8.-
   Myristoyllipoteichoic acid (n=24), linked, unsubstituted + 24 UDP-N-acetyl-alpha-D-glucosamine(2-) <-> 24 H+ + Myristoyllipoteichoic acid (n=24), linked, N-acetyl-D-glucosamine + 24 UDP  (cytosol)
   Genes: EC2756500_RS23075
   MetaNetX MNXR67455

14. palmitoyl-lipoteichoic acid synthesis (n=24), linked, N-acetylglucosamine substituted, EC 2.7.8.-
   Palmitoyllipoteichoic acid (n=24), linked, unsubstituted + 24 UDP-N-acetyl-alpha-D-glucosamine(2-) <-> 24 H+ + Palmitoyllipoteichoic acid (n=24), linked, N-acetyl-D-glucosamine + 24 UDP  (cytosol)
   Genes: EC2756500_RS23075
   MetaNetX MNXR67454

15. stearoyl-lipoteichoic acid synthesis (n=24), linked, N-acetylglucosamine substituted, EC 2.7.8.-
   Stearoyllipoteichoic acid (n=24), linked, unsubstituted + 24 UDP-N-acetyl-alpha-D-glucosamine(2-) <-> 24 H+ + Stearoyllipoteichoic acid (n=24), linked, N-acetyl-D-glucosamine + 24 UDP  (cytosol)
   Genes: EC2756500_RS23075
   MetaNetX MNXR67456

16. anteisopentadecanoyl-lipoteichoic acid synthesis (n=24), linked, N-acetylglucosamine substituted, EC 2.7.8.-
   Anteisopentadecanoyllipoteichoic acid (n=24), linked, unsubstituted + 24 UDP-N-acetyl-alpha-D-glucosamine(2-) <-> Anteisopentadecanoyllipoteichoic acid (n=24), linked, N-acetyl-D-glucosamine + 24 H+ + 24 UDP  (cytosol)
   Genes: EC2756500_RS23075
   MetaNetX MNXR67461

17. anteisoheptadecanoyl-lipoteichoic acid synthesis (n=24), linked, N-acetylglucosamine substituted, EC 2.7.8.-
   Anteisoheptadecanoyllipoteichoic acid (n=24), linked, unsubstituted + 24 UDP-N-acetyl-alpha-D-glucosamine(2-) <-> Anteisoheptadecanoyllipoteichoic acid (n=24), linked, N-acetyl-D-glucosamine + 24 H+ + 24 UDP  (cytosol)
   Genes: EC2756500_RS23075
   MetaNetX MNXR67458

18. isotetradecanoyl-lipoteichoic acid synthesis (n=24), linked, N-acetylglucosamine substituted, EC 2.7.8.-
   Isotetradecanoyllipoteichoic acid (n=24), linked, unsubstituted + 24 UDP-N-acetyl-alpha-D-glucosamine(2-) <-> 24 H+ + Isotetradecanoyllipoteichoic acid (n=24), linked, N-acetyl-D-glucosamine + 24 UDP  (cytosol)
   Genes: EC2756500_RS23075
   MetaNetX MNXR67459

19. isopentadecanoyl-lipoteichoic acid synthesis (n=24), linked, N-acetylglucosamine substituted, EC 2.7.8.-
   Isopentadecanoyllipoteichoic acid (n=24), linked, unsubstituted + 24 UDP-N-acetyl-alpha-D-glucosamine(2-) <-> 24 H+ + Isopentadecanoyllipoteichoic acid (n=24), linked, N-acetyl-D-glucosamine + 24 UDP  (cytosol)
   Genes: EC2756500_RS23075
   MetaNetX MNXR67460

20. isohexadecanoyl-lipoteichoic acid synthesis (n=24), linked, N-acetylglucosamine substituted, EC 2.7.8.-
   Isohexadecanoyllipoteichoic acid (n=24), linked, unsubstituted + 24 UDP-N-acetyl-alpha-D-glucosamine(2-) <-> 24 H+ + Isohexadecanoyllipoteichoic acid (n=24), linked, N-acetyl-D-glucosamine + 24 UDP  (cytosol)
   Genes: EC2756500_RS23075
   MetaNetX MNXR67462

21. isoheptadecanoyl-lipoteichoic acid synthesis (n=24), linked, N-acetylglucosamine substituted, EC 2.7.8.-
   Isoheptadecanoyllipoteichoic acid (n=24), linked, unsubstituted + 24 UDP-N-acetyl-alpha-D-glucosamine(2-) <-> 24 H+ + Isoheptadecanoyllipoteichoic acid (n=24), linked, N-acetyl-D-glucosamine + 24 UDP  (cytosol)
   Genes: EC2756500_RS23075
   MetaNetX MNXR67457

22. UDP-N-acetylenolpyruvoylglucosamine reductase, EC 1.1.1.158
   H+ + NADPH + UDP-N-acetyl-3-O-(1-carboxyvinyl)-D-glucosamine -> NADP+ + UDP-N-acetylmuramate  (cytosol)
   Genes: WP_001016695.1 or EC2756500_RS20390
   MetaNetX MNXR55988

23. UDP-N-acetylmuramoyl-L-alanine synthetase, EC 6.3.2.8
   L-alanine + ATP + UDP-N-acetylmuramate -> ADP + H+ + phosphate + UDP-N-acetylmuramoyl-L-alanine  (cytosol)
   Genes: EC2756500_RS01880 or (WP_000044868.1 or WP_000919231.1)
   MetaNetX MNXR55986

24. UDP-N-acetylmuramoyl-L-alanyl-D-glutamate synthetase, EC 6.3.2.9
   ATP + D-Glutamate + UDP-N-acetylmuramoyl-L-alanine -> ADP + H+ + phosphate + UDP-N-acetylmuramoyl-L-alanyl-D-glutamate  (cytosol)
   Genes: EC2756500_RS01865
   MetaNetX MNXR5205

25. UDP-N-acetylmuramoyl-L-alanyl-D-glutamate:L-lysine ligase
   ATP + L-lysine + UDP-N-acetylmuramoyl-L-alanyl-D-glutamate <-> ADP + H+ + phosphate + UDP-N-acetylmuramoyl-L-alanyl-alpha-D-glutamyl-L-lysine  (cytosol)
   Genes: WP_032245708.1 or EC2756500_RS00460 or WP_000192748.1 or EC2756500_RS17455

26. UDP-N-acetylmuramoyl-L-alanyl-D-glutamyl-meso-2,6-diaminopimelate synthetase, EC 6.3.2.13
   meso-2,6-Diaminoheptanedioate + ATP + UDP-N-acetylmuramoyl-L-alanyl-D-glutamate -> ADP + H+ + phosphate + UDP-N-acetylmuramoyl-L-alanyl-D-gamma-glutamyl-meso-2,6-diaminopimelate  (cytosol)
   Genes: EC2756500_RS01850
   MetaNetX MNXR5186

27. UDP-N-acetylmuramoyl-L-alanyl-D-glutamyl-meso-2,6-diaminopimeloyl-D-alanyl-D-alanine synthetase, EC 6.3.2.15
   D-Alanyl-D-alanine + ATP + UDP-N-acetylmuramoyl-L-alanyl-D-gamma-glutamyl-meso-2,6-diaminopimelate -> ADP + H+ + phosphate + UDP-N-acetylmuramoyl-L-alanyl-D-glutamyl-meso-2,6-diaminopimeloyl-D-alanyl-D-alanine  (cytosol)
   MetaNetX MNXR5251

28. phospho-N-acetylmuramoyl-pentapeptide-transferase (meso-2,6-diaminopimelate), EC 2.7.8.13
   Undecaprenyl phosphate + UDP-N-acetylmuramoyl-L-alanyl-D-glutamyl-meso-2,6-diaminopimeloyl-D-alanyl-D-alanine -> Undecaprenyl-diphospho-N-acetylmuramoyl-L-alanyl-D-glutamyl-meso-2,6-diaminopimeloyl-D-alanyl-D-alanine + UMP  (cytosol)
   Genes: EC2756500_RS01860 or WP_000964131.1
   MetaNetX MNXR4101

29. UDP-N-acetylglucosamine-N-acetylmuramyl-(pentapeptide)pyrophosphoryl-undecaprenol N-acetylglucosamine transferase, EC 2.4.1.227
   UDP-N-acetyl-alpha-D-glucosamine(2-) + Undecaprenyl-diphospho-N-acetylmuramoyl-L-alanyl-D-glutamyl-meso-2,6-diaminopimeloyl-D-alanyl-D-alanine -> H+ + Undecaprenyl-diphospho-N-acetylmuramoyl-(N-acetylglucosamine)-L-ala-D-glu-meso-2,6-diaminopimeloyl-D-ala-D-ala + UDP  (cytosol)
   Genes: WP_000016559.1 or EC2756500_RS01875
   MetaNetX MNXR55985

30. glutamine synthetase (uaagmda), EC 6.3.1.2
   ATP + Ammonium + Undecaprenyl-diphospho-N-acetylmuramoyl-(N-acetylglucosamine)-L-ala-D-glu-meso-2,6-diaminopimeloyl-D-ala-D-ala -> ADP + H+ + phosphate + Undecaprenyl-diphospho-N-acetylmuramoyl-(N-acetylglucosamine)-L-alanyl-D-glutaminyl-meso-2,6-diaminopimeloyl-D-alanyl-D-alanine  (cytosol)
   Genes: EC2756500_RS23500
   MetaNetX MNXR83021

31. Peptidoglycan subunit synthesis
   Peptidoglycan polymer (n-1 subunits) + H+ + Undecaprenyl-diphospho-N-acetylmuramoyl-(N-acetylglucosamine)-L-ala-D-glu-meso-2,6-diaminopimeloyl-D-ala-D-ala -> Peptidoglycan polymer (n subunits) + CO2 + Undecaprenyl diphosphate  (cytosol)
   Genes: EC2756500_RS02170 or EC2756500_RS20940
   MetaNetX MNXR67415

32. undecaprenyl-diphosphatase, EC 3.6.1.27
   H2O + Undecaprenyl diphosphate -> H+ + phosphate + Undecaprenyl phosphate  (cytosol)
   Genes: WP_001305111.1 or WP_000892317.1 or EC2756500_RS19105
   MetaNetX MNXR55989

33. UDP-N-acetylglucosamine:undecaprenylphosphate N-acetylglucosamine -1-phosphate transferase, EC 2.7.8.33
   UDP-N-acetyl-alpha-D-glucosamine(2-) + Undecaprenyl phosphate -> UMP + Undecaprenyl diphospho N-acetyl-glucosamine  (cytosol)
   Genes: EC2756500_RS23075
   MetaNetX MNXR81467

34. phospho-N-acetylmuramoyl-pentapeptide-transferase (gamma-glutamate), EC 2.7.8.13
   UDP-N-acetylmuramoyl-L-alanyl-gamma-D-glutamyl-L-lysyl-D-alanyl-D-alanine + Undecaprenyl phosphate -> Undecaprenyl-diphospho-N-acetylmuramoyl-L-alanyl-gamma-D-glutamyl-L-lysyl-D-alanyl-D-alanine + UMP  (cytosol)
   Genes: EC2756500_RS01860 or WP_000964131.1
   MetaNetX MNXR55822

35. UDP-N-acetylglucosamine-N-acetylmuramyl-(pentapeptide)pyrophosphoryl-undecaprenol N-acetylglucosamine transferase, EC 2.4.1.227
   Undecaprenyl-diphospho-N-acetylmuramoyl-L-alanyl-gamma-D-glutamyl-L-lysyl-D-alanyl-D-alanine + UDP-N-acetyl-alpha-D-glucosamine(2-) -> H+ + Undecaprenyl-diphospho-N-acetylmuramoyl-(N-acetylglucosamine)-L-alanyl-gamma-D-glutamyl-L-lysyl-D-alanyl-D-alanine + UDP  (cytosol)
   Genes: WP_000016559.1 or EC2756500_RS01875
   MetaNetX MNXR55984

36. glutamine synthetase (uaaGgla), EC 6.3.1.2
   ATP + Ammonium + Undecaprenyl-diphospho-N-acetylmuramoyl-(N-acetylglucosamine)-L-alanyl-gamma-D-glutamyl-L-lysyl-D-alanyl-D-alanine -> ADP + H+ + phosphate + Undecaprenyl-diphospho-N-acetylmuramoyl-(N-acetylglucosamine)-L-alanyl-D-isoglutaminyl-L-lysyl-D-alanyl-D-alanine  (cytosol)
   Genes: EC2756500_RS23500
   MetaNetX MNXR83020

37. Undecaprenyl diphosphate synthase, EC 2.5.1.31
   Farnesyl diphosphate + 8 Isopentenyl diphosphate -> 8 Diphosphate + Undecaprenyl diphosphate  (cytosol)
   Genes: EC2756500_RS02285
   MetaNetX MNXR55990

38. URFGTT, EC 2.1.1.-
   2-Octaprenyl-6-methoxy-1,4-benzoquinone + S-Adenosyl-L-methionine -> 2-Octaprenyl-3-methyl-6-methoxy-1,4-benzoquinone + S-Adenosyl-L-homocysteine + H+  (cytosol)
   Genes: 1116012.3.4561_13.peg
   MetaNetX MNXR56039

Subsystem: Cell wall biosynthesis